Valine, leucine, and isoleucine metabolism in Streptococcus agalactiae FSL C1 494
Subsystem of AGORA2 Streptococcus agalactiae FSL C1 494, a genome-scale metabolic model of Streptococcus agalactiae FSL C1 494, version 2.01. It holds 11 reactions and 5 genes.

1. acetolactate synthase (ACLS), EC 2.2.1.6
   proton + 2 Pyruvate => (S)-2-Acetolactate + Carbon dioxide  (cytosol)
   Genes: WP_000140345.1

2. pyruvatethiamin diphosphate acetaldehydetransferase (ACLS_a), EC 2.2.1.6
   proton + Pyruvate + Thiamine diphosphate => Carbon dioxide + Hydroxy ethyl Thiamin diphosphate  (cytosol)
   Genes: SAG0024_RS122070 or WP_000140345.1

3. 3 hydroxyisobutyrate dehydrogenase (HIBD), EC 1.1.1.31
   3-hydroxy-2-methylpropanoate + Nicotinamide adenine dinucleotide => 2-methyl-3-oxopropanoate + proton + Nicotinamide adenine dinucleotide - reduced  (cytosol)
   Genes: SAG0024_RS117515

4. Isoleucine Transaminase (ILETA), EC 2.6.1.42
   2-Oxoglutarate + L-isoleucine <=> 3-methyl-2-oxopentanoate + L-glutamate  (cytosol)
   Genes: 1154783.3.218_18.peg

5. 2-oxoisovalerate dehydrogenase (acylating; 3-methyl-2-oxopentanoate) (OIVD3), EC 1.2.1.25
   3-methyl-2-oxopentanoate + Coenzyme A + Nicotinamide adenine dinucleotide => 2-methylbutanoyl-CoA(4-) + Carbon dioxide + Nicotinamide adenine dinucleotide - reduced  (cytosol)

6. Leucine Transaminase (LEUTA), EC 2.6.1.42, 2.6.1.6, 2.6.1.67
   2-Oxoglutarate + L-leucine <=> 4-methyl-2-oxopentanoate + L-glutamate  (cytosol)
   Genes: 1154783.3.218_18.peg

7. 2-oxoisovalerate dehydrogenase (acylating; 4-methyl-2-oxopentaoate) (OIVD1r), EC 1.2.1.25
   4-methyl-2-oxopentanoate + Coenzyme A + Nicotinamide adenine dinucleotide <=> Carbon dioxide + Isovaleryl-CoA + Nicotinamide adenine dinucleotide - reduced  (cytosol)

8. Valine Transaminase (VALTA), EC 2.6.1.42, 2.6.1.6
   2-Oxoglutarate + L-valine <=> 3-methyl-2-oxobutanoate + L-glutamate  (cytosol)
   Genes: 1154783.3.218_18.peg

9. ketol-acid reductoisomerase (2-Acetolactate) (KARA2), EC 1.1.1.86
   (S)-2-Aceto-2-hydroxybutanoate + proton + Nicotinamide adenine dinucleotide phosphate - reduced <=> (R)-2,3-Dihydroxy-3-methylpentanoate + Nicotinamide adenine dinucleotide phosphate  (cytosol)

10. Dihydroxy-acid dehydratase (2,3-dihydroxy-3-methylpentanoate) (DHAD2), EC 4.2.1.9
   (R)-2,3-Dihydroxy-3-methylpentanoate => 3-methyl-2-oxopentanoate + Water  (cytosol)

11. (2R,3S)-2-methylmalyl-CoA hydro-lyase (2-methylfumaryl-CoA-forming) (MMCOAHL)
   L-erythro-3-Methylmalyl-CoA <=> Water + proton + Mesaconyl-CoA  (cytosol)
   Genes: WP_000667365.1